AGORA2 Klebsiella pneumoniae 646 1568: Respiration
Organism: Klebsiella pneumoniae 646 1568
32 reactions and 19 genes.
Reactions are grouped by the subsystem they have in other AGORA2 strains.

reaction | equation | compartment | EC | gene rule | PMID
ATP synthase (four protons for one ATP), periplasmatic | ADP [cytoplasm] + 4 H+ [periplasm] + phosphate [cytoplasm] → ATP [cytoplasm] + H2O [cytoplasm] + 3 H+ [cytoplasm] | several | - | - | -
cytochrome oxidase bd (ubiquinol-8: 2 protons), periplasmatic | 2 H+ [cytoplasm] + 0.5 O2 [cytoplasm] + Ubiquinol-8 [cytoplasm] → H2O [cytoplasm] + 2 H+ [periplasm] + Ubiquinone-8 [cytoplasm] | several | - | - | -
formate dehydrogenase (quinone-8: 2 protons), periplasmatic | Formate [cytoplasm] + 3 H+ [cytoplasm] + Ubiquinone-8 [cytoplasm] → CO2 [cytoplasm] + 2 H+ [periplasm] + Ubiquinol-8 [cytoplasm] | several | - | - | -
FMNH2-dependent monooxygenase | Reduced FMN + Isethionic acid + O2 → FMN + glycolaldehyde + H2O + H+ + Sulfite | cytoplasm | 1.14.14.5 | J054_RS24335 or J054_RS01370 or WP_002898293.1 or WP_004151832.1 or WP_002915347.1 or J054_RS08155 | -
FMNH2-dependent monooxygenase (methanesulfonate) | Reduced FMN + methanesulfonate + O2 → formaldehyde + FMN + H2O + H+ + Sulfite | cytoplasm | 1.14.14.34, 1.14.14.5, 1.14.14. | J054_RS24335 or J054_RS01370 or WP_004151832.1 or WP_002898293.1 or WP_002915347.1 or J054_RS08155 | -
FMNH2-dependent monooxygenase (ethanesulfonate) | ethanesulfonate + Reduced FMN + O2 → Acetaldehyde + FMN + H2O + H+ + Sulfite | cytoplasm | - | J054_RS08155 or WP_002915347.1 or J054_RS01370 or J054_RS24335 or WP_002898293.1 or WP_004151832.1 | -
FMNH2-dependent monooxygenase (butanesulfonate) | butanesulfonate + Reduced FMN + O2 → Butanal + FMN + H2O + H+ + Sulfite | cytoplasm | 1.14.14.5 | WP_002915347.1 or J054_RS08155 or WP_004151832.1 or WP_002898293.1 or J054_RS01370 or J054_RS24335 | -
FMN-dependent monooxygenase (hexanesulfonate) | Reduced FMN + hexanesulfonate + O2 → FMN + H2O + H+ + hexanal + Sulfite | cytoplasm | - | J054_RS24335 or J054_RS01370 or WP_004151832.1 or WP_002898293.1 or WP_002915347.1 or J054_RS08155 | -
FMNH2-dependent monooxygenase (sulfoacetate) | Reduced FMN + O2 + sulfoacetate → FMN + glyoxylate + H2O + H+ + Sulfite | cytoplasm | - | J054_RS24335 or J054_RS01370 or WP_004151832.1 or WP_002898293.1 or WP_002915347.1 or J054_RS08155 | -
Fe2 NAD oxidoreductase | 2 Fe2+ + H+ + NAD+ ⇌ 2 Fe3+ + NADH | cytoplasm | - | J054_RS11175 | -
flavin reductase (NAD) | H+ + NADH + Riboflavin → NAD+ + Reduced riboflavin | cytoplasm | 1.5.1.36, 1.5.1.41 | J054_RS19665 | -
frdo | Reduced ferredoxin + NADP+ → Oxidized ferredoxin + H+ + NADPH | cytoplasm | 1.18.1.2 | J054_RS22635 or WP_002898475.1 or WP_002922904.1 | -
hydrogenase (ubiquinone-8: 2 protons), periplasmatic | Hydrogen [cytoplasm] + 2 H+ [cytoplasm] + Ubiquinone-8 [cytoplasm] → 2 H+ [periplasm] + Ubiquinol-8 [cytoplasm] | several | - | - | -
NADH dehydrogenase (ubiquinone-8 ) | H+ + NADH + Ubiquinone-8 → NAD+ + Ubiquinol-8 | cytoplasm | 1.6.5.3 | WP_002900778.1 or J054_RS04160 | -
NADH dehydrogenase (ubiquinone-8 & 3.5 protons), periplasmatic | 4.5 H+ [cytoplasm] + NADH [cytoplasm] + Ubiquinone-8 [cytoplasm] → 3.5 H+ [periplasm] + NAD+ [cytoplasm] + Ubiquinol-8 [cytoplasm] | several | - | - | -
Nitrate reductase (Ubiquinol-8), periplasmatic | 2 H+ [cytoplasm] + Nitrate [cytoplasm] + Ubiquinol-8 [cytoplasm] → H2O [cytoplasm] + 2 H+ [periplasm] + Nitrite [cytoplasm] + Ubiquinone-8 [cytoplasm] | several | - | - | -
nitrite Reductase (NADH) | 5 H+ + 3 NADH + Nitrite → 2 H2O + 3 NAD+ + Ammonium | cytoplasm | 1.7.1.15 | 1304924.3.3331_49.peg or 1304924.3.879_50.peg | -
Nitrite reductase (NADP) | 5 H+ + 3 NADPH + Nitrite → 2 H2O + 3 NADP+ + Ammonium | cytoplasm | 1.7.1.4 | 1304924.3.3331_49.peg or 1304924.3.879_50.peg | -
sn-glycerol 3-phosphate:quinone oxidoreductase | Glycerol 3-phosphate + Chinone ⇌ Dihydroxyacetone phosphate + Hydroquinone | cytoplasm | - | WP_002920554.1 | -
Cytochrome oxidase, proton pump (Menaquinol), periplasmatic | 4 H+ [cytoplasm] + Menaquinol 8 [cytoplasm] + 0.5 O2 [cytoplasm] → H2O [cytoplasm] + 4 H+ [periplasm] + Menaquinone 8 [cytoplasm] | several | - | - | -
NADH dehydrogenase (menaquinone-8 & 0 protons) | H+ + Menaquinone 8 + NADH → Menaquinol 8 + NAD+ | cytoplasm | 1.6.5.3 | WP_002900778.1 or J054_RS04160 | -
cytochrome oxidase bd (menaquinol-8: 2 protons), periplasmatic | 2 H+ [cytoplasm] + Menaquinol 8 [cytoplasm] + 0.5 O2 [cytoplasm] → H2O [cytoplasm] + 2 H+ [periplasm] + Menaquinone 8 [cytoplasm] | several | - | - | -
NADH dehydrogenase (menaquinone-8 & 2 protons), periplasmatic | 3 H+ [cytoplasm] + Menaquinone 8 [cytoplasm] + NADH [cytoplasm] → 2 H+ [periplasm] + Menaquinol 8 [cytoplasm] + NAD+ [cytoplasm] | several | - | - | -
Dimethyl sulfoxide reductase (Menaquinol 8) | Dimethyl sulfoxide + Menaquinol 8 → Dimethyl sulfide + H2O + Menaquinone 8 | cytoplasm | 1.8.5.3 | (J054_RS24130 or J054_RS24135) and unknown gene and J054_RS23060 | -
Dimethyl sulfoxide reductase (Menaquinol), periplasmatic | Dimethyl sulfoxide [periplasm] + Menaquinol 8 [cytoplasm] → Dimethyl sulfide [periplasm] + H2O [periplasm] + Menaquinone 8 [cytoplasm] | several | - | - | -
Nitrate reductase (Menaquinol-8), periplasmatic | 2 H+ [cytoplasm] + Menaquinol 8 [cytoplasm] + Nitrate [cytoplasm] → H2O [cytoplasm] + 2 H+ [periplasm] + Menaquinone 8 [cytoplasm] + Nitrite [cytoplasm] | several | - | - | -
Trimethylamine N-oxide reductase (menaquinol 8) | H+ + Menaquinol 8 + Trimethylamine N-oxide → H2O + Menaquinone 8 + trimethylamine | cytoplasm | 1.6.6.9 | (J054_RS24130 or J054_RS24135) and unknown gene and J054_RS23060 | -
Dimethyl sulfoxide reductase (Demethylmenaquinol 8) | 2-Demethylmenaquinol 8 + Dimethyl sulfoxide → 2-Demethylmenaquinone 8 + Dimethyl sulfide + H2O | cytoplasm | 1.8.5.3 | (J054_RS24130 or J054_RS24135) and J054_RS23060 and unknown gene | -
NADH dehydrogenase (demethylmenaquinone-8 & 2.8 protons), periplasmatic | 2-Demethylmenaquinone 8 [cytoplasm] + 3.8 H+ [cytoplasm] + NADH [cytoplasm] → 2-Demethylmenaquinol 8 [cytoplasm] + 2.8 H+ [periplasm] + NAD+ [cytoplasm] | several | - | - | -
Dimethyl sulfoxide reductase (2-demethylmenaquinone), periplasmatic | 2-Demethylmenaquinol 8 [cytoplasm] + Dimethyl sulfoxide [periplasm] → 2-Demethylmenaquinone 8 [cytoplasm] + Dimethyl sulfide [periplasm] + H2O [periplasm] | several | - | - | -
NADH dehydrogenase (demethylmenaquinone-8 & 0 protons) | 2-Demethylmenaquinone 8 + H+ + NADH → 2-Demethylmenaquinol 8 + NAD+ | cytoplasm | 1.6.5.3 | WP_002900778.1 or J054_RS04160 | -
Trimethylamine N-oxide reductase (demethylmenaquinol 8) | 2-Demethylmenaquinol 8 + H+ + Trimethylamine N-oxide → 2-Demethylmenaquinone 8 + H2O + trimethylamine | cytoplasm | 1.6.6.9 | J054_RS23060 and unknown gene and (J054_RS24135 or J054_RS24130) | -